cob(II)yrinate a,c-diamide biosynthesis II (late cobalt incorporation) in an organism or community that the file does not name
Subsystem of UTI89 (PaulineGHG/aucomana), a genome-scale metabolic model of an organism or community that the file does not name. It holds 5 reactions and 7 genes.

- S-adenosyl-L-methionine + precorrin-3B => 2 H+ + precorrin-4 + S-adenosyl-L-homocysteine in the cytosol. hypothetical permease YgbN, encoded by UTI89_C3106.
- H+ + precorrin-8x <=> hydrogenobyrinate in the cytosol. Zn(II)-responsive regulator of ZntA, encoded by UTI89_C3737.
- hydrogenobyrinate + 2 L-glutamine + 2 ATP + 2 H2O => 2 H+ + 2 L-glutamate + hydrogenobyrinate a,c-diamide + 2 ADP + 2 phosphate in the cytosol. CobB protein, encoded by UTI89_C1248.
- S-adenosyl-L-methionine + uroporphyrinogen-III => H+ + S-adenosyl-L-homocysteine + precorrin-1 in the cytosol. hypothetical protein, encoded by (UTI89_C3872) or (UTI89_C4362) or (UTI89_C3986) or (UTI89_C1988).
- S-adenosyl-L-methionine + precorrin-1 => S-adenosyl-L-homocysteine + precorrin-2 in the cytosol. hypothetical protein, encoded by (UTI89_C3872) or (UTI89_C4362) or (UTI89_C3986) or (UTI89_C1988).

Genes: UTI89_C3106, UTI89_C3737, UTI89_C1248, UTI89_C3872, UTI89_C4362, UTI89_C3986, UTI89_C1988